One subsystem of AGORA2 Bacillus mycoides BtB2 4, a genome-scale metabolic model of Bacillus mycoides BtB2 4, version 2.01: 189 reactions and 41 genes (part 1 of 2).

1. anteisoheptadecanoyl-UDP-glucosyltransferase (monoglucosyl)
   1,2-Dianteisoheptadecanoyl-sn-glycerol + UDPglucose <-> proton + Monoglucosyl-1,2 dianteisoheptadecanoylglycerol + UDP  (cytosol)
   Genes: Bacillus_mycoides_BtB2_4__.RAST.CDS.369
   MetaNetX MNXR80529

2. anteisoheptadecanoyl-UDP-glucosyltransferase (diglucosyl)
   Monoglucosyl-1,2 dianteisoheptadecanoylglycerol + UDPglucose <-> Diglucosyl-1,2 dianteisoheptadecanoylglycerol + proton + UDP  (cytosol)
   Genes: Bacillus_mycoides_BtB2_4__.RAST.CDS.369
   MetaNetX MNXR80520

3. 14-methyl-hexa-decanoyl-ACP[acyl-carrier-protein] transferase, EC 2.3.1.180
   14-methyl-hexa-decanoyl-ACP + Coenzyme A <-> acyl carrier protein + fa12coa,Anteiso-C17:0 CoA Anteisoheptadecanoyl-CoA  (cytosol)
   Genes: Bacillus_mycoides_BtB2_4__.RAST.CDS.2016 or Bacillus_mycoides_BtB2_4__.RAST.CDS.3783 or Bacillus_mycoides_BtB2_4__.RAST.CDS.2017
   MetaNetX MNXR53361

4. 2-methylbutanoyl-CoA[acyl-carrier-protein] transferase, EC 2.3.1.180
   2-methylbutanoyl-CoA(4-) + acyl carrier protein <-> 2-methylbutanoyl-ACP,2-methylbutyryl-ACP + Coenzyme A  (cytosol)
   Genes: Bacillus_mycoides_BtB2_4__.RAST.CDS.3783 or Bacillus_mycoides_BtB2_4__.RAST.CDS.2017 or Bacillus_mycoides_BtB2_4__.RAST.CDS.2016
   MetaNetX MNXR53357

5. 12-methyl-tetra-decanoyl-ACP[acyl-carrier-protein] transferase, EC 2.3.1.180
   12-methyl-tetra-decanoyl-ACP + Coenzyme A <-> acyl carrier protein + fa4coa,Anteiso-C15:0 CoA Anteisopentadecanoyl-CoA  (cytosol)
   Genes: Bacillus_mycoides_BtB2_4__.RAST.CDS.2016 or Bacillus_mycoides_BtB2_4__.RAST.CDS.3783 or Bacillus_mycoides_BtB2_4__.RAST.CDS.2017
   MetaNetX MNXR53360

6. 2-methylpropionyl-CoA[acyl-carrier-protein] transferase, EC 2.3.1.180
   acyl carrier protein + isobutyryl-CoA(4-) <-> 2-methylpropionyl-ACP,isobutyryl-ACP + Coenzyme A  (cytosol)
   Genes: Bacillus_mycoides_BtB2_4__.RAST.CDS.2017 or Bacillus_mycoides_BtB2_4__.RAST.CDS.3783 or Bacillus_mycoides_BtB2_4__.RAST.CDS.2016
   MetaNetX MNXR53359

7. 14-methyl-pentadecanoyl-ACP[acyl-carrier-protein] transferase, EC 2.3.1.180
   14-methyl-pentadecanoyl-ACP + Coenzyme A <-> acyl carrier protein + fa6coa,Iso-C16:0 CoA Isohexadecanoyl-CoA  (cytosol)
   Genes: Bacillus_mycoides_BtB2_4__.RAST.CDS.2016 or Bacillus_mycoides_BtB2_4__.RAST.CDS.3783 or Bacillus_mycoides_BtB2_4__.RAST.CDS.2017
   MetaNetX MNXR53365

8. 15-methyl-hexa-decanoyl-ACP[acyl-carrier-protein] transferase, EC 2.3.1.180
   15-methyl-hexa-decanoyl-ACP + Coenzyme A <-> acyl carrier protein + fa11coa, Iso-C17:0 CoA Isoheptadecanoyl-CoA  (cytosol)
   Genes: Bacillus_mycoides_BtB2_4__.RAST.CDS.2016 or Bacillus_mycoides_BtB2_4__.RAST.CDS.2017 or Bacillus_mycoides_BtB2_4__.RAST.CDS.3783
   MetaNetX MNXR53363

9. 13-methyl-tetra-decanoyl-ACP[acyl-carrier-protein] transferase, EC 2.3.1.180
   13-methyl-tetra-decanoyl-ACP + Coenzyme A <-> acyl carrier protein + fa3coa,Iso-C15:0 CoA Isopentadecanoyl-CoA  (cytosol)
   Genes: Bacillus_mycoides_BtB2_4__.RAST.CDS.2016 or Bacillus_mycoides_BtB2_4__.RAST.CDS.3783 or Bacillus_mycoides_BtB2_4__.RAST.CDS.2017
   MetaNetX MNXR53362

10. 12-methyl-tridecanoyl-ACP[acyl-carrier-protein] transferase, EC 2.3.1.180
   12-methyl-tridecanoyl-ACP + Coenzyme A <-> acyl carrier protein + fa1coa,Iso-C14:0 CoA Isotetradecanoyl-CoA  (cytosol)
   Genes: Bacillus_mycoides_BtB2_4__.RAST.CDS.2016 or Bacillus_mycoides_BtB2_4__.RAST.CDS.3783 or Bacillus_mycoides_BtB2_4__.RAST.CDS.2017
   MetaNetX MNXR53364

11. 3-methylbutanoyl-CoA[acyl-carrier-protein] transferase, EC 2.3.1.180
   acyl carrier protein + Isovaleryl-CoA <-> 3-methylbutanoyl-ACP,isovaleryl-ACP + Coenzyme A  (cytosol)
   Genes: Bacillus_mycoides_BtB2_4__.RAST.CDS.2016 or Bacillus_mycoides_BtB2_4__.RAST.CDS.3783 or Bacillus_mycoides_BtB2_4__.RAST.CDS.2017
   MetaNetX MNXR53358

12. hexadecanoyl-ACP[acyl-carrier-protein] transferase, EC 2.3.1.180
   Coenzyme A + Palmitoyl-ACP (n-C16:0ACP) <-> acyl carrier protein + Palmitoyl-CoA (n-C16:0CoA)  (cytosol)
   Genes: Bacillus_mycoides_BtB2_4__.RAST.CDS.3783 or Bacillus_mycoides_BtB2_4__.RAST.CDS.2017 or Bacillus_mycoides_BtB2_4__.RAST.CDS.2016
   MetaNetX MNXR78083

13. stearyl-ACP[acyl-carrier-protein] transferase, EC 2.3.1.180
   Coenzyme A + Octadecanoyl-ACP (n-C18:0ACP) <-> acyl carrier protein + Stearoyl-CoA (n-C18:0CoA)  (cytosol)
   Genes: Bacillus_mycoides_BtB2_4__.RAST.CDS.2017 or Bacillus_mycoides_BtB2_4__.RAST.CDS.3783 or Bacillus_mycoides_BtB2_4__.RAST.CDS.2016
   MetaNetX MNXR53368

14. tetradecanoyl-ACP[acyl-carrier-protein] transferase, EC 2.3.1.180
   Coenzyme A + Myristoyl-ACP (n-C14:0ACP) <-> acyl carrier protein + Tetradecanoyl-CoA (n-C14:0CoA)  (cytosol)
   Genes: Bacillus_mycoides_BtB2_4__.RAST.CDS.2016 or Bacillus_mycoides_BtB2_4__.RAST.CDS.2017 or Bacillus_mycoides_BtB2_4__.RAST.CDS.3783
   MetaNetX MNXR53366

15. myristoyl-1-acylglycerol-3-phosphate O-acyltransferase, EC 2.3.1.51
   1-tetradecanoyl-sn-glycerol 3-phosphate + Tetradecanoyl-CoA (n-C14:0CoA) -> Coenzyme A + 1,2-ditetradecanoyl-sn-glycerol 3-phosphate  (cytosol)
   Genes: Bacillus_mycoides_BtB2_4__.RAST.CDS.123 or Bacillus_mycoides_BtB2_4__.RAST.CDS.2067
   MetaNetX MNXR94333

16. CDP-diacylglycerol synthetase (n-C14:0), EC 2.7.7.41
   CTP + proton + 1,2-ditetradecanoyl-sn-glycerol 3-phosphate -> CDP-1,2-ditetradecanoylglycerol + Diphosphate  (cytosol)
   Genes: Bacillus_mycoides_BtB2_4__.RAST.CDS.3752
   MetaNetX MNXR82152

17. Phosphatidylglycerol synthase (n-C14:0), EC 2.7.8.5
   CDP-1,2-ditetradecanoylglycerol + Glycerol 3-phosphate -> CMP + proton + Phosphatidylglycerophosphate (ditetradecanoyl, n-C14:0)  (cytosol)
   Genes: Bacillus_mycoides_BtB2_4__.RAST.CDS.3655
   MetaNetX MNXR69693

18. phosphatidylglycerol phosphate phosphatase (n-C14:0), EC 3.1.3.27
   Water + Phosphatidylglycerophosphate (ditetradecanoyl, n-C14:0) -> Phosphatidylglycerol (ditetradecanoyl, n-C14:0) + hydrogenphosphate  (cytosol)
   Genes: Bacillus_mycoides_BtB2_4__.RAST.CDS.1165 or Bacillus_mycoides_BtB2_4__.RAST.CDS.4698 or Bacillus_mycoides_BtB2_4__.RAST.CDS.2127
   MetaNetX MNXR94243

19. myristoyl-cardiolipin synthase, EC 2.7.8.-
   2 Phosphatidylglycerol (ditetradecanoyl, n-C14:0) <-> cardiolipin (tetratetradecanoyl, n-C14:0) + Glycerol  (cytosol)
   Genes: Bacillus_mycoides_BtB2_4__.RAST.CDS.3147 or Bacillus_mycoides_BtB2_4__.RAST.CDS.5283 or Bacillus_mycoides_BtB2_4__.RAST.CDS.857 or Bacillus_mycoides_BtB2_4__.RAST.CDS.1882 or Bacillus_mycoides_BtB2_4__.RAST.CDS.3145 or Bacillus_mycoides_BtB2_4__.RAST.CDS.3146 or Bacillus_mycoides_BtB2_4__.RAST.CDS.1639 or Bacillus_mycoides_BtB2_4__.RAST.CDS.1042 or Bacillus_mycoides_BtB2_4__.RAST.CDS.485
   MetaNetX MNXR94338

20. palmitoyl-cardiolipin synthase, EC 2.7.8.-
   2 Phosphatidylglycerol (dihexadecanoyl, n-C16:0) <-> cardiolipin (tetrahexadecanoyl, n-C16:0) + Glycerol  (cytosol)
   Genes: Bacillus_mycoides_BtB2_4__.RAST.CDS.3147 or Bacillus_mycoides_BtB2_4__.RAST.CDS.5283 or Bacillus_mycoides_BtB2_4__.RAST.CDS.857 or Bacillus_mycoides_BtB2_4__.RAST.CDS.1882 or Bacillus_mycoides_BtB2_4__.RAST.CDS.3145 or Bacillus_mycoides_BtB2_4__.RAST.CDS.3146 or Bacillus_mycoides_BtB2_4__.RAST.CDS.1639 or Bacillus_mycoides_BtB2_4__.RAST.CDS.485 or Bacillus_mycoides_BtB2_4__.RAST.CDS.1042
   MetaNetX MNXR80553

21. stearoyl-cardiolipin synthase, EC 2.7.8.-
   2 Phosphatidylglycerol (dioctadecanoyl, n-C18:0) <-> cardiolipin (tetraoctadecanoyl, n-C18:0) + Glycerol  (cytosol)
   Genes: Bacillus_mycoides_BtB2_4__.RAST.CDS.5283 or Bacillus_mycoides_BtB2_4__.RAST.CDS.3147 or Bacillus_mycoides_BtB2_4__.RAST.CDS.3145 or Bacillus_mycoides_BtB2_4__.RAST.CDS.1882 or Bacillus_mycoides_BtB2_4__.RAST.CDS.857 or Bacillus_mycoides_BtB2_4__.RAST.CDS.485 or Bacillus_mycoides_BtB2_4__.RAST.CDS.1042 or Bacillus_mycoides_BtB2_4__.RAST.CDS.1639 or Bacillus_mycoides_BtB2_4__.RAST.CDS.3146
   MetaNetX MNXR80555

22. anteisopentadecanoyl-cardiolipin synthase, EC 2.7.8.-
   2 Phosphatidylglycerol (12-methyl-tetradecanoyl, anteiso-C15) <-> cardiolipin (12-methyl-tetradecanoyl, anteiso-C15) + Glycerol  (cytosol)
   Genes: Bacillus_mycoides_BtB2_4__.RAST.CDS.1042 or Bacillus_mycoides_BtB2_4__.RAST.CDS.485 or Bacillus_mycoides_BtB2_4__.RAST.CDS.1639 or Bacillus_mycoides_BtB2_4__.RAST.CDS.3146 or Bacillus_mycoides_BtB2_4__.RAST.CDS.5283 or Bacillus_mycoides_BtB2_4__.RAST.CDS.3147 or Bacillus_mycoides_BtB2_4__.RAST.CDS.3145 or Bacillus_mycoides_BtB2_4__.RAST.CDS.1882 or Bacillus_mycoides_BtB2_4__.RAST.CDS.857
   MetaNetX MNXR80560

23. anteisoheptadecanoyl-cardiolipin synthase, EC 2.7.8.-
   2 Phosphatidylglycerol (14-methyl-hexadecanoyl, anteiso-C17) <-> cardiolipin (14-methyl-hexadecanoyl, anteiso-C17) + Glycerol  (cytosol)
   Genes: Bacillus_mycoides_BtB2_4__.RAST.CDS.1639 or Bacillus_mycoides_BtB2_4__.RAST.CDS.485 or Bacillus_mycoides_BtB2_4__.RAST.CDS.1042 or Bacillus_mycoides_BtB2_4__.RAST.CDS.3146 or Bacillus_mycoides_BtB2_4__.RAST.CDS.1882 or Bacillus_mycoides_BtB2_4__.RAST.CDS.3145 or Bacillus_mycoides_BtB2_4__.RAST.CDS.857 or Bacillus_mycoides_BtB2_4__.RAST.CDS.5283 or Bacillus_mycoides_BtB2_4__.RAST.CDS.3147
   MetaNetX MNXR80557

24. isotetradecanoyl-cardiolipin synthase, EC 2.7.8.-
   2 Phosphatidylglycerol (12-methyltridecanoyl, iso-C14) <-> cardiolipin (12-methyl-tridecanoyl, iso-C14) + Glycerol  (cytosol)
   Genes: Bacillus_mycoides_BtB2_4__.RAST.CDS.3146 or Bacillus_mycoides_BtB2_4__.RAST.CDS.1639 or Bacillus_mycoides_BtB2_4__.RAST.CDS.485 or Bacillus_mycoides_BtB2_4__.RAST.CDS.1042 or Bacillus_mycoides_BtB2_4__.RAST.CDS.3147 or Bacillus_mycoides_BtB2_4__.RAST.CDS.5283 or Bacillus_mycoides_BtB2_4__.RAST.CDS.857 or Bacillus_mycoides_BtB2_4__.RAST.CDS.1882 or Bacillus_mycoides_BtB2_4__.RAST.CDS.3145
   MetaNetX MNXR80558

25. isopentadecanoyl-cardiolipin synthase, EC 2.7.8.-
   2 Phosphatidylglycerol (13-methyltetradecanoyl, iso-C15) <-> cardiolipin (13-methyl-tetradecanoyl, iso-C15) + Glycerol  (cytosol)
   Genes: Bacillus_mycoides_BtB2_4__.RAST.CDS.1639 or Bacillus_mycoides_BtB2_4__.RAST.CDS.1042 or Bacillus_mycoides_BtB2_4__.RAST.CDS.485 or Bacillus_mycoides_BtB2_4__.RAST.CDS.3146 or Bacillus_mycoides_BtB2_4__.RAST.CDS.5283 or Bacillus_mycoides_BtB2_4__.RAST.CDS.3147 or Bacillus_mycoides_BtB2_4__.RAST.CDS.1882 or Bacillus_mycoides_BtB2_4__.RAST.CDS.3145 or Bacillus_mycoides_BtB2_4__.RAST.CDS.857
   MetaNetX MNXR80559

26. isohexadecanoyl-cardiolipin synthase, EC 2.7.8.-
   2 Phosphatidylglycerol (14-methylpentadecanoyl, iso-C16) <-> cardiolipin (14-methyl-pentadecanoyl, iso-C16) + Glycerol  (cytosol)
   Genes: Bacillus_mycoides_BtB2_4__.RAST.CDS.1882 or Bacillus_mycoides_BtB2_4__.RAST.CDS.3145 or Bacillus_mycoides_BtB2_4__.RAST.CDS.857 or Bacillus_mycoides_BtB2_4__.RAST.CDS.5283 or Bacillus_mycoides_BtB2_4__.RAST.CDS.3147 or Bacillus_mycoides_BtB2_4__.RAST.CDS.1639 or Bacillus_mycoides_BtB2_4__.RAST.CDS.1042 or Bacillus_mycoides_BtB2_4__.RAST.CDS.485 or Bacillus_mycoides_BtB2_4__.RAST.CDS.3146
   MetaNetX MNXR80561

27. isoheptadecanoyl-cardiolipin synthase, EC 2.7.8.-
   2 Phosphatidylglycerol (15-methyl-hexadecanoyl, iso-C17) <-> cardiolipin (15-methyl-hexadecanoyl, iso-C17) + Glycerol  (cytosol)
   Genes: Bacillus_mycoides_BtB2_4__.RAST.CDS.3147 or Bacillus_mycoides_BtB2_4__.RAST.CDS.5283 or Bacillus_mycoides_BtB2_4__.RAST.CDS.857 or Bacillus_mycoides_BtB2_4__.RAST.CDS.3145 or Bacillus_mycoides_BtB2_4__.RAST.CDS.1882 or Bacillus_mycoides_BtB2_4__.RAST.CDS.3146 or Bacillus_mycoides_BtB2_4__.RAST.CDS.485 or Bacillus_mycoides_BtB2_4__.RAST.CDS.1042 or Bacillus_mycoides_BtB2_4__.RAST.CDS.1639
   MetaNetX MNXR80556

28. Glycerol Kinase, EC 2.7.1.30
   ATP + Glycerol -> ADP + Glycerol 3-phosphate + proton  (cytosol)
   Genes: Bacillus_mycoides_BtB2_4__.RAST.CDS.896
   Rhea 21647; KEGG R00847; MetaNetX MNXR100348

29. glycerol-3-phosphate acyltransferase (C12:0), EC 2.3.1.15
   Dodecanoyl-ACP (n-C12:0ACP) + Glycerol 3-phosphate -> 1-acyl-sn-glycerol 3-phosphate(2-) + acyl carrier protein  (cytosol)
   Genes: Bacillus_mycoides_BtB2_4__.RAST.CDS.3784 and Bacillus_mycoides_BtB2_4__.RAST.CDS.3442
   MetaNetX MNXR55513

30. 1-tetradecanoyl-sn-glycerol 3-phosphate O-acyltransferase (n-C12:0), EC 2.3.1.51
   1-acyl-sn-glycerol 3-phosphate(2-) + Dodecanoyl-ACP (n-C12:0ACP) -> acyl carrier protein + 1,2-didodecanoyl-sn-glycerol 3-phosphate  (cytosol)
   Genes: Bacillus_mycoides_BtB2_4__.RAST.CDS.2067 or Bacillus_mycoides_BtB2_4__.RAST.CDS.123
   MetaNetX MNXR68311

31. CDP-diacylglycerol synthetase (n-C12:0), EC 2.7.7.41
   CTP + proton + 1,2-didodecanoyl-sn-glycerol 3-phosphate -> CDP-1,2-didodecanoylglycerol + Diphosphate  (cytosol)
   Genes: Bacillus_mycoides_BtB2_4__.RAST.CDS.3752
   MetaNetX MNXR68647

32. Phosphatidylglycerol synthase (n-C12:0), EC 2.7.8.5
   CDP-1,2-didodecanoylglycerol + Glycerol 3-phosphate -> CMP + proton + Phosphatidylglycerophosphate (didodecanoyl, n-C12:0)  (cytosol)
   Genes: Bacillus_mycoides_BtB2_4__.RAST.CDS.3655
   MetaNetX MNXR69692

33. phosphatidylglycerol phosphate phosphatase (n-C14:0), EC 3.1.3.27
   Water + Phosphatidylglycerophosphate (didodecanoyl, n-C12:0) -> Phosphatidylglycerol (didodecanoyl, n-C12:0) + hydrogenphosphate  (cytosol)
   Genes: Bacillus_mycoides_BtB2_4__.RAST.CDS.2127 or Bacillus_mycoides_BtB2_4__.RAST.CDS.4698 or Bacillus_mycoides_BtB2_4__.RAST.CDS.1165
   MetaNetX MNXR69680

34. Phosphatidylserine syntase (n-C12:0), EC 2.7.8.8
   CDP-1,2-didodecanoylglycerol + L-serine -> CMP + proton + phosphatidylserine (didodecanoyl, n-C12:0)  (cytosol)
   Genes: Bacillus_mycoides_BtB2_4__.RAST.CDS.1300 or Bacillus_mycoides_BtB2_4__.RAST.CDS.821 or Bacillus_mycoides_BtB2_4__.RAST.CDS.2474
   MetaNetX MNXR69812

35. Phosphatidylserine decarboxylase (n-C12:0), EC 4.1.1.65
   proton + phosphatidylserine (didodecanoyl, n-C12:0) -> Carbon dioxide + phosphatidylethanolamine (didodecanoyl, n-C12:0)  (cytosol)
   Genes: Bacillus_mycoides_BtB2_4__.RAST.CDS.4287
   MetaNetX MNXR84034

36. Lysophospholipase L1 (2-acylglycerophosphotidate, n-C12:0), EC 3.1.1.5
   1-acyl-sn-glycerol 3-phosphate(2-) + Water -> laurate + Glycerol 3-phosphate + proton  (cytosol)
   Genes: Bacillus_mycoides_BtB2_4__.RAST.CDS.1700 or Bacillus_mycoides_BtB2_4__.RAST.CDS.4696
   MetaNetX MNXR3269

37. glycerol-3-phosphate acyltransferase (C14:0), EC 2.3.1.15
   Glycerol 3-phosphate + Myristoyl-ACP (n-C14:0ACP) -> 1-tetradecanoyl-sn-glycerol 3-phosphate + acyl carrier protein  (cytosol)
   Genes: Bacillus_mycoides_BtB2_4__.RAST.CDS.3442 and Bacillus_mycoides_BtB2_4__.RAST.CDS.3784
   MetaNetX MNXR69065

38. 1-tetradecanoyl-sn-glycerol 3-phosphate O-acyltransferase (n-C14:0), EC 2.3.1.51
   1-tetradecanoyl-sn-glycerol 3-phosphate + Myristoyl-ACP (n-C14:0ACP) -> acyl carrier protein + 1,2-ditetradecanoyl-sn-glycerol 3-phosphate  (cytosol)
   Genes: Bacillus_mycoides_BtB2_4__.RAST.CDS.123 or Bacillus_mycoides_BtB2_4__.RAST.CDS.2067
   MetaNetX MNXR81582

39. Lysophospholipase L1 (2-acylglycerophosphotidate, n-C14:0), EC 3.1.1.5
   1-tetradecanoyl-sn-glycerol 3-phosphate + Water -> Glycerol 3-phosphate + proton + tetradecanoate (n-C14:0)  (cytosol)
   Genes: Bacillus_mycoides_BtB2_4__.RAST.CDS.4696 or Bacillus_mycoides_BtB2_4__.RAST.CDS.1700
   MetaNetX MNXR3270

40. glycerol-3-phosphate acyltransferase (C14:1), EC 2.3.1.15
   Glycerol 3-phosphate + cis-tetradec-7-enoyl-[acyl-carrier protein] (n-C14:1) -> 1-tetradec-7-enoyl-sn-glycerol 3-phosphate + acyl carrier protein  (cytosol)
   Genes: Bacillus_mycoides_BtB2_4__.RAST.CDS.3784 and Bacillus_mycoides_BtB2_4__.RAST.CDS.3442
   MetaNetX MNXR69066

41. 1-tetradec-7-enoyl-sn-glycerol 3-phosphate O-acyltransferase (n-C14:1), EC 2.3.1.51
   1-tetradec-7-enoyl-sn-glycerol 3-phosphate + cis-tetradec-7-enoyl-[acyl-carrier protein] (n-C14:1) -> acyl carrier protein + 1,2-ditetradec-7-enoyl-sn-glycerol 3-phosphate  (cytosol)
   Genes: Bacillus_mycoides_BtB2_4__.RAST.CDS.2067 or Bacillus_mycoides_BtB2_4__.RAST.CDS.123
   MetaNetX MNXR68313

42. CDP-diacylglycerol synthetase (n-C14:1), EC 2.7.7.41
   CTP + proton + 1,2-ditetradec-7-enoyl-sn-glycerol 3-phosphate -> CDP-1,2-ditetradec-7-enoylglycerol + Diphosphate  (cytosol)
   Genes: Bacillus_mycoides_BtB2_4__.RAST.CDS.3752
   MetaNetX MNXR68649

43. Phosphatidylglycerol synthase (n-C14:1), EC 2.7.8.5
   CDP-1,2-ditetradec-7-enoylglycerol + Glycerol 3-phosphate -> CMP + proton + Phosphatidylglycerophosphate (ditetradec-7-enoyl, n-C14:1)  (cytosol)
   Genes: Bacillus_mycoides_BtB2_4__.RAST.CDS.3655
   MetaNetX MNXR69694

44. phosphatidylglycerol phosphate phosphatase (n-C14:1), EC 3.1.3.27
   Water + Phosphatidylglycerophosphate (ditetradec-7-enoyl, n-C14:1) -> Phosphatidylglycerol (ditetradec-7-enoyl, n-C14:1) + hydrogenphosphate  (cytosol)
   Genes: Bacillus_mycoides_BtB2_4__.RAST.CDS.1165 or Bacillus_mycoides_BtB2_4__.RAST.CDS.4698 or Bacillus_mycoides_BtB2_4__.RAST.CDS.2127
   MetaNetX MNXR94244

45. Phosphatidylserine syntase (n-C14:1), EC 2.7.8.8
   CDP-1,2-ditetradec-7-enoylglycerol + L-serine -> CMP + proton + phosphatidylserine (ditetradec-7-enoyl, n-C14:1)  (cytosol)
   Genes: Bacillus_mycoides_BtB2_4__.RAST.CDS.821 or Bacillus_mycoides_BtB2_4__.RAST.CDS.2474 or Bacillus_mycoides_BtB2_4__.RAST.CDS.1300
   MetaNetX MNXR69814

46. Phosphatidylserine decarboxylase (n-C14:1), EC 4.1.1.65
   proton + phosphatidylserine (ditetradec-7-enoyl, n-C14:1) -> Carbon dioxide + phosphatidylethanolamine (ditetradec-7-enoyl, n-C14:1)  (cytosol)
   Genes: Bacillus_mycoides_BtB2_4__.RAST.CDS.4287
   MetaNetX MNXR94266

47. Lysophospholipase L1 (2-acylglycerophosphotidate, n-C14:1), EC 3.1.1.5
   1-tetradec-7-enoyl-sn-glycerol 3-phosphate + Water -> Glycerol 3-phosphate + proton + tetradecenoate (n-C14:1)  (cytosol)
   Genes: Bacillus_mycoides_BtB2_4__.RAST.CDS.1700 or Bacillus_mycoides_BtB2_4__.RAST.CDS.4696
   MetaNetX MNXR69333

48. glycerol-3-phosphate acyltransferase (C16:0), EC 2.3.1.15
   Glycerol 3-phosphate + Palmitoyl-ACP (n-C16:0ACP) -> 1-hexadecanoyl-sn-glycerol 3-phosphate + acyl carrier protein  (cytosol)
   Genes: Bacillus_mycoides_BtB2_4__.RAST.CDS.3784 and Bacillus_mycoides_BtB2_4__.RAST.CDS.3442
   MetaNetX MNXR69067

49. palmitoyl-1-acylglycerol-3-phosphate O-acyltransferase, EC 2.3.1.51
   1-hexadecanoyl-sn-glycerol 3-phosphate + Palmitoyl-CoA (n-C16:0CoA) -> Coenzyme A + 1,2-dihexadecanoyl-sn-glycerol 3-phosphate  (cytosol)
   Genes: Bacillus_mycoides_BtB2_4__.RAST.CDS.2067 or Bacillus_mycoides_BtB2_4__.RAST.CDS.123
   MetaNetX MNXR94332

50. CDP-diacylglycerol synthetase (n-C16:0), EC 2.7.7.41
   CTP + proton + 1,2-dihexadecanoyl-sn-glycerol 3-phosphate -> CDP-1,2-dihexadecanoylglycerol + Diphosphate  (cytosol)
   Genes: Bacillus_mycoides_BtB2_4__.RAST.CDS.3752
   MetaNetX MNXR82153

51. Phosphatidylglycerol synthase (n-C16:0), EC 2.7.8.5
   CDP-1,2-dihexadecanoylglycerol + Glycerol 3-phosphate -> CMP + proton + Phosphatidylglycerophosphate (dihexadecanoyl, n-C16:0)  (cytosol)
   Genes: Bacillus_mycoides_BtB2_4__.RAST.CDS.3655
   MetaNetX MNXR69695

52. phosphatidylglycerol phosphate phosphatase (n-C16:0), EC 3.1.3.27
   Water + Phosphatidylglycerophosphate (dihexadecanoyl, n-C16:0) -> Phosphatidylglycerol (dihexadecanoyl, n-C16:0) + hydrogenphosphate  (cytosol)
   Genes: Bacillus_mycoides_BtB2_4__.RAST.CDS.2127 or Bacillus_mycoides_BtB2_4__.RAST.CDS.1165 or Bacillus_mycoides_BtB2_4__.RAST.CDS.4698
   MetaNetX MNXR69683

53. Phosphatidylserine syntase (n-C16:0), EC 2.7.8.8
   CDP-1,2-dihexadecanoylglycerol + L-serine -> CMP + proton + phosphatidylserine (dihexadecanoyl, n-C16:0)  (cytosol)
   Genes: Bacillus_mycoides_BtB2_4__.RAST.CDS.1300 or Bacillus_mycoides_BtB2_4__.RAST.CDS.2474 or Bacillus_mycoides_BtB2_4__.RAST.CDS.821
   MetaNetX MNXR69815

54. Phosphatidylserine decarboxylase (n-C16:0), EC 4.1.1.65
   proton + phosphatidylserine (dihexadecanoyl, n-C16:0) -> Carbon dioxide + phosphatidylethanolamine (dihexadecanoyl, n-C16:0)  (cytosol)
   Genes: Bacillus_mycoides_BtB2_4__.RAST.CDS.4287
   MetaNetX MNXR69804

55. 1-hexadecanoyl-sn-glycerol 3-phosphate O-acyltransferase (n-C16:0), EC 2.3.1.51
   1-hexadecanoyl-sn-glycerol 3-phosphate + Palmitoyl-ACP (n-C16:0ACP) -> acyl carrier protein + 1,2-dihexadecanoyl-sn-glycerol 3-phosphate  (cytosol)
   Genes: Bacillus_mycoides_BtB2_4__.RAST.CDS.2067 or Bacillus_mycoides_BtB2_4__.RAST.CDS.123
   MetaNetX MNXR81583

56. Lysophospholipase L1 (2-acylglycerophosphotidate, n-C16:0), EC 3.1.1.5
   1-hexadecanoyl-sn-glycerol 3-phosphate + Water -> Glycerol 3-phosphate + proton + Hexadecanoate (n-C16:0)  (cytosol)
   Genes: Bacillus_mycoides_BtB2_4__.RAST.CDS.1700 or Bacillus_mycoides_BtB2_4__.RAST.CDS.4696
   MetaNetX MNXR69334

57. glycerol-3-phosphate acyltransferase (C16:1), EC 2.3.1.15
   Glycerol 3-phosphate + cis-hexadec-9-enoyl-[acyl-carrier protein] (n-C16:1) -> 1-hexadec-9-enoyl-sn-glycerol 3-phosphate + acyl carrier protein  (cytosol)
   Genes: Bacillus_mycoides_BtB2_4__.RAST.CDS.3784 and Bacillus_mycoides_BtB2_4__.RAST.CDS.3442
   MetaNetX MNXR82925

58. 1-hexadec-7-enoyl-sn-glycerol 3-phosphate O-acyltransferase (n-C16:1), EC 2.3.1.51
   1-hexadec-9-enoyl-sn-glycerol 3-phosphate + cis-hexadec-9-enoyl-[acyl-carrier protein] (n-C16:1) -> acyl carrier protein + 1,2-dihexadec-9-enoyl-sn-glycerol 3-phosphate  (cytosol)
   Genes: Bacillus_mycoides_BtB2_4__.RAST.CDS.123 or Bacillus_mycoides_BtB2_4__.RAST.CDS.2067
   MetaNetX MNXR81585

59. CDP-diacylglycerol synthetase (n-C16:1), EC 2.7.7.41
   CTP + proton + 1,2-dihexadec-9-enoyl-sn-glycerol 3-phosphate -> CDP-1,2-dihexadec-9-enoylglycerol + Diphosphate  (cytosol)
   Genes: Bacillus_mycoides_BtB2_4__.RAST.CDS.3752
   MetaNetX MNXR68652

60. Phosphatidylglycerol synthase (n-C16:1), EC 2.7.8.5
   CDP-1,2-dihexadec-9-enoylglycerol + Glycerol 3-phosphate -> CMP + proton + Phosphatidylglycerophosphate (dihexadec-9-enoyl, n-C16:1)  (cytosol)
   Genes: Bacillus_mycoides_BtB2_4__.RAST.CDS.3655
   MetaNetX MNXR69697

61. phosphatidylglycerol phosphate phosphatase (n-C16:1), EC 3.1.3.27
   Water + Phosphatidylglycerophosphate (dihexadec-9-enoyl, n-C16:1) -> Phosphatidylglycerol (dihexadec-9-enoyl, n-C16:1) + hydrogenphosphate  (cytosol)
   Genes: Bacillus_mycoides_BtB2_4__.RAST.CDS.2127 or Bacillus_mycoides_BtB2_4__.RAST.CDS.4698 or Bacillus_mycoides_BtB2_4__.RAST.CDS.1165
   MetaNetX MNXR69685

62. Phosphatidylserine syntase (n-C16:1), EC 2.7.8.8
   CDP-1,2-dihexadec-9-enoylglycerol + L-serine -> CMP + proton + phosphatidylserine (dihexadec-9-enoyl, n-C16:1)  (cytosol)
   Genes: Bacillus_mycoides_BtB2_4__.RAST.CDS.1300 or Bacillus_mycoides_BtB2_4__.RAST.CDS.2474 or Bacillus_mycoides_BtB2_4__.RAST.CDS.821
   MetaNetX MNXR69816

63. Phosphatidylserine decarboxylase (n-C16:1), EC 4.1.1.65
   proton + phosphatidylserine (dihexadec-9-enoyl, n-C16:1) -> Carbon dioxide + phosphatidylethanolamine (dihexadec-9enoyl, n-C16:1)  (cytosol)
   Genes: Bacillus_mycoides_BtB2_4__.RAST.CDS.4287
   MetaNetX MNXR84036

64. Lysophospholipase L1 (2-acylglycerophosphotidate, n-C16:1), EC 3.1.1.5
   1-hexadec-9-enoyl-sn-glycerol 3-phosphate + Water -> Glycerol 3-phosphate + proton + Hexadecenoate (n-C16:1)  (cytosol)
   Genes: Bacillus_mycoides_BtB2_4__.RAST.CDS.1700 or Bacillus_mycoides_BtB2_4__.RAST.CDS.4696
   MetaNetX MNXR80380

65. glycerol-3-phosphate acyltransferase (C18:0), EC 2.3.1.15
   Glycerol 3-phosphate + Octadecanoyl-ACP (n-C18:0ACP) -> 1-octadecanoyl-sn-glycerol 3-phosphate + acyl carrier protein  (cytosol)
   Genes: Bacillus_mycoides_BtB2_4__.RAST.CDS.3442 and Bacillus_mycoides_BtB2_4__.RAST.CDS.3784
   MetaNetX MNXR82926

66. stearoyl-1-acylglycerol-3-phosphate O-acyltransferase, EC 2.3.1.51
   1-octadecanoyl-sn-glycerol 3-phosphate + Stearoyl-CoA (n-C18:0CoA) -> Coenzyme A + 1,2-dioctadecanoyl-sn-glycerol 3-phosphate  (cytosol)
   Genes: Bacillus_mycoides_BtB2_4__.RAST.CDS.123 or Bacillus_mycoides_BtB2_4__.RAST.CDS.2067
   MetaNetX MNXR94334

67. CDP-diacylglycerol synthetase (n-C18:0), EC 2.7.7.41
   CTP + proton + 1,2-dioctadecanoyl-sn-glycerol 3-phosphate -> CDP-1,2-dioctadecanoylglycerol + Diphosphate  (cytosol)
   Genes: Bacillus_mycoides_BtB2_4__.RAST.CDS.3752
   MetaNetX MNXR82154

68. Phosphatidylglycerol synthase (n-C18:0), EC 2.7.8.5
   CDP-1,2-dioctadecanoylglycerol + Glycerol 3-phosphate -> CMP + proton + Phosphatidylglycerophosphate (dioctadecanoyl, n-C18:0)  (cytosol)
   Genes: Bacillus_mycoides_BtB2_4__.RAST.CDS.3655
   MetaNetX MNXR69698

69. phosphatidylglycerol phosphate phosphatase (n-C18:0), EC 3.1.3.27
   Water + Phosphatidylglycerophosphate (dioctadecanoyl, n-C18:0) -> Phosphatidylglycerol (dioctadecanoyl, n-C18:0) + hydrogenphosphate  (cytosol)
   Genes: Bacillus_mycoides_BtB2_4__.RAST.CDS.4698 or Bacillus_mycoides_BtB2_4__.RAST.CDS.1165 or Bacillus_mycoides_BtB2_4__.RAST.CDS.2127
   MetaNetX MNXR69686

70. Phosphatidylserine syntase (n-C18:0), EC 2.7.8.8
   CDP-1,2-dioctadecanoylglycerol + L-serine -> CMP + proton + phosphatidylserine (dioctadecanoyl, n-C18:0)  (cytosol)
   Genes: Bacillus_mycoides_BtB2_4__.RAST.CDS.1300 or Bacillus_mycoides_BtB2_4__.RAST.CDS.821 or Bacillus_mycoides_BtB2_4__.RAST.CDS.2474
   MetaNetX MNXR69817

71. Phosphatidylserine decarboxylase (n-C18:0), EC 4.1.1.65
   proton + phosphatidylserine (dioctadecanoyl, n-C18:0) -> Carbon dioxide + phosphatidylethanolamine (dioctadecanoyl, n-C18:0)  (cytosol)
   Genes: Bacillus_mycoides_BtB2_4__.RAST.CDS.4287
   MetaNetX MNXR69806

72. 1-octadecanoyl-sn-glycerol 3-phosphate O-acyltransferase (n-C18:0), EC 2.3.1.51
   1-octadecanoyl-sn-glycerol 3-phosphate + Octadecanoyl-ACP (n-C18:0ACP) -> acyl carrier protein + 1,2-dioctadecanoyl-sn-glycerol 3-phosphate  (cytosol)
   Genes: Bacillus_mycoides_BtB2_4__.RAST.CDS.123 or Bacillus_mycoides_BtB2_4__.RAST.CDS.2067
   MetaNetX MNXR81586

73. Lysophospholipase L1 (2-acylglycerophosphotidate, n-C18:0), EC 3.1.1.5
   1-octadecanoyl-sn-glycerol 3-phosphate + Water -> Glycerol 3-phosphate + proton + octadecanoate (n-C18:0)  (cytosol)
   Genes: Bacillus_mycoides_BtB2_4__.RAST.CDS.4696 or Bacillus_mycoides_BtB2_4__.RAST.CDS.1700
   MetaNetX MNXR69336

74. glycerol-3-phosphate acyltransferase (C18:1), EC 2.3.1.15
   Glycerol 3-phosphate + cis-octadec-11-enoyl-[acyl-carrier protein] (n-C18:1) -> 1-octadec-11-enoyl-sn-glycerol 3-phosphate + acyl carrier protein  (cytosol)
   Genes: Bacillus_mycoides_BtB2_4__.RAST.CDS.3442 and Bacillus_mycoides_BtB2_4__.RAST.CDS.3784
   MetaNetX MNXR82928

75. 1-octadec-7-enoyl-sn-glycerol 3-phosphate O-acyltransferase (n-C18:1), EC 2.3.1.51
   1-octadec-11-enoyl-sn-glycerol 3-phosphate + cis-octadec-11-enoyl-[acyl-carrier protein] (n-C18:1) -> acyl carrier protein + 1,2-dioctadec-11-enoyl-sn-glycerol 3-phosphate  (cytosol)
   Genes: Bacillus_mycoides_BtB2_4__.RAST.CDS.123 or Bacillus_mycoides_BtB2_4__.RAST.CDS.2067
   MetaNetX MNXR81588

76. CDP-diacylglycerol synthetase (n-C18:1), EC 2.7.7.41
   CTP + proton + 1,2-dioctadec-11-enoyl-sn-glycerol 3-phosphate -> CDP-1,2-dioctadec-11-enoylglycerol + Diphosphate  (cytosol)
   Genes: Bacillus_mycoides_BtB2_4__.RAST.CDS.3752
   MetaNetX MNXR68654

77. Phosphatidylglycerol synthase (n-C18:1), EC 2.7.8.5
   CDP-1,2-dioctadec-11-enoylglycerol + Glycerol 3-phosphate -> CMP + proton + Phosphatidylglycerophosphate (dioctadec-11-enoyl, n-C18:1)  (cytosol)
   Genes: Bacillus_mycoides_BtB2_4__.RAST.CDS.3655
   MetaNetX MNXR69699

78. phosphatidylglycerol phosphate phosphatase (n-C18:1), EC 3.1.3.27
   Water + Phosphatidylglycerophosphate (dioctadec-11-enoyl, n-C18:1) -> Phosphatidylglycerol (dioctadec-11-enoyl, n-C18:1) + hydrogenphosphate  (cytosol)
   Genes: Bacillus_mycoides_BtB2_4__.RAST.CDS.1165 or Bacillus_mycoides_BtB2_4__.RAST.CDS.4698 or Bacillus_mycoides_BtB2_4__.RAST.CDS.2127
   MetaNetX MNXR69687

79. Phosphatidylserine syntase (n-C18:1), EC 2.7.8.8
   CDP-1,2-dioctadec-11-enoylglycerol + L-serine -> CMP + proton + phosphatidylserine (dioctadec-11-enoyl, n-C18:1)  (cytosol)
   Genes: Bacillus_mycoides_BtB2_4__.RAST.CDS.1300 or Bacillus_mycoides_BtB2_4__.RAST.CDS.2474 or Bacillus_mycoides_BtB2_4__.RAST.CDS.821
   MetaNetX MNXR69818

80. Phosphatidylserine decarboxylase (n-C18:1), EC 4.1.1.65
   proton + phosphatidylserine (dioctadec-11-enoyl, n-C18:1) -> Carbon dioxide + phosphatidylethanolamine (dioctadec-11-enoyl, n-C18:1)  (cytosol)
   Genes: Bacillus_mycoides_BtB2_4__.RAST.CDS.4287
   MetaNetX MNXR69807

81. Lysophospholipase L1 (2-acylglycerophosphotidate, n-C18:1), EC 3.1.1.5
   1-octadec-11-enoyl-sn-glycerol 3-phosphate + Water -> Glycerol 3-phosphate + proton + octadecenoate (n-C18:1)  (cytosol)
   Genes: Bacillus_mycoides_BtB2_4__.RAST.CDS.1700 or Bacillus_mycoides_BtB2_4__.RAST.CDS.4696
   MetaNetX MNXR69337

82. anteisopentadecanoyl-glycerol-3-phosphate O-acyltransferase, EC 2.3.1.15
   fa4coa,Anteiso-C15:0 CoA Anteisopentadecanoyl-CoA + Glycerol 3-phosphate + proton -> 1-anteisopentadecanoyl-sn-glycerol 3-phosphate (12-methyl-tetradecanoyl, anteiso-C15) + Coenzyme A  (cytosol)
   Genes: Bacillus_mycoides_BtB2_4__.RAST.CDS.3784 and Bacillus_mycoides_BtB2_4__.RAST.CDS.3442
   MetaNetX MNXR28666

83. anteisopentadecanoyl-1-acylglycerol-3-phosphate O-acyltransferase, EC 2.3.1.51
   1-anteisopentadecanoyl-sn-glycerol 3-phosphate (12-methyl-tetradecanoyl, anteiso-C15) + fa4coa,Anteiso-C15:0 CoA Anteisopentadecanoyl-CoA -> Coenzyme A + proton + 1,2-dianteisopentadecanoyl-sn-glycerol 3-phosphate (12-methyl-tetradecanoyl, anteiso-C15)  (cytosol)
   Genes: Bacillus_mycoides_BtB2_4__.RAST.CDS.123 or Bacillus_mycoides_BtB2_4__.RAST.CDS.2067
   MetaNetX MNXR28675

84. anteisopentadecanoyl-phosphatidate cytidylyltransferase, EC 2.7.7.41
   CTP + proton + 1,2-dianteisopentadecanoyl-sn-glycerol 3-phosphate (12-methyl-tetradecanoyl, anteiso-C15) -> CDP-1,2-dianteisopentadecanoylglycerol (12-methyl-tetradecanoyl, anteiso-C15) + Diphosphate  (cytosol)
   Genes: Bacillus_mycoides_BtB2_4__.RAST.CDS.3752
   MetaNetX MNXR80505

85. anteisopentadecanoyl-CDPdiacylglycerolsn-glycerol-3-phosphate 3-phosphatidyltransferase, EC 2.7.8.5
   CDP-1,2-dianteisopentadecanoylglycerol (12-methyl-tetradecanoyl, anteiso-C15) + Glycerol 3-phosphate -> CMP + proton + Phosphatidylglycerophosphate (12-methyl-tetradecanoyl, anteiso-C15)  (cytosol)
   Genes: Bacillus_mycoides_BtB2_4__.RAST.CDS.3655
   MetaNetX MNXR28720

86. anteisopentadecanoyl-Phosphatidylglycerophosphate phosphohydrolase, EC 3.1.3.27
   Water + Phosphatidylglycerophosphate (12-methyl-tetradecanoyl, anteiso-C15) -> Phosphatidylglycerol (12-methyl-tetradecanoyl, anteiso-C15) + hydrogenphosphate  (cytosol)
   Genes: Bacillus_mycoides_BtB2_4__.RAST.CDS.1165 or Bacillus_mycoides_BtB2_4__.RAST.CDS.4698 or Bacillus_mycoides_BtB2_4__.RAST.CDS.2127
   MetaNetX MNXR28726

87. anteisopentadecanoyl-CDPdiacylglycerol-serine O-phosphatidyltransferase, EC 2.7.8.8
   CDP-1,2-dianteisopentadecanoylglycerol (12-methyl-tetradecanoyl, anteiso-C15) + L-serine -> CMP + proton + Phosphatidylserine (12-methyl-tetradecanoyl, anteiso-C15)  (cytosol)
   Genes: Bacillus_mycoides_BtB2_4__.RAST.CDS.1300 or Bacillus_mycoides_BtB2_4__.RAST.CDS.2474 or Bacillus_mycoides_BtB2_4__.RAST.CDS.821
   MetaNetX MNXR28687

88. anteisopentadecanoyl-phosphatidylserine decarboxylase, EC 4.1.1.65
   proton + Phosphatidylserine (12-methyl-tetradecanoyl, anteiso-C15) -> Carbon dioxide + Phosphatidylethanolamine (12-methyl-tetradecanoyl, anteiso-C15)  (cytosol)
   Genes: Bacillus_mycoides_BtB2_4__.RAST.CDS.4287
   MetaNetX MNXR28693

89. anteisoheptadecanoyl-glycerol-3-phosphate O-acyltransferase, EC 2.3.1.15
   fa12coa,Anteiso-C17:0 CoA Anteisoheptadecanoyl-CoA + Glycerol 3-phosphate -> 1-anteisoheptadecanoyl-sn-glycerol 3-phosphate (14-methyl-hexadecanoyl, anteiso-C17) + Coenzyme A  (cytosol)
   Genes: Bacillus_mycoides_BtB2_4__.RAST.CDS.3442 and Bacillus_mycoides_BtB2_4__.RAST.CDS.3784
   MetaNetX MNXR28663

90. anteisoheptadecanoyl-1-acylglycerol-3-phosphate O-acyltransferase, EC 2.3.1.51
   1-anteisoheptadecanoyl-sn-glycerol 3-phosphate (14-methyl-hexadecanoyl, anteiso-C17) + fa12coa,Anteiso-C17:0 CoA Anteisoheptadecanoyl-CoA -> Coenzyme A + 1,2-dianteisoheptadecanoyl-sn-glycerol 3-phosphate (14-methyl-hexadecanoyl, anteiso-C17)  (cytosol)
   Genes: Bacillus_mycoides_BtB2_4__.RAST.CDS.123 or Bacillus_mycoides_BtB2_4__.RAST.CDS.2067
   MetaNetX MNXR28671

91. anteisoheptadecanoyl-phosphatidate cytidylyltransferase, EC 2.7.7.41
   CTP + proton + 1,2-dianteisoheptadecanoyl-sn-glycerol 3-phosphate (14-methyl-hexadecanoyl, anteiso-C17) -> CDP-1,2-dianteisoheptadecanoylglycerol (14-methyl-hexadecanoyl, anteiso-C17) + Diphosphate  (cytosol)
   Genes: Bacillus_mycoides_BtB2_4__.RAST.CDS.3752
   MetaNetX MNXR80502

Subsystem: Glycerophospholipid metabolism